1193532.0 (lanl/friendlyNets): Histidine metabolism
Organism: uncultured Butyricicoccus sp.
10 reactions and 9 genes.
The model file names no subsystems; reactions are grouped by the subsystem or pathway that their identifiers have in BiGG, VMH, KEGG or MetaCyc, so a group may be only a fragment of its pathway.

- ATP + PRPP -> Phosphoribosyl-ATP + PPi + H+ in the cytosol. 1-(5-phospho-D-ribosyl)-ATP:diphosphate phospho-alpha-D-ribosyl-transferase (EC 2.4.2.17), encoded by SCI70836.1.
- H2O + Phosphoribosyl-ATP -> PPi + 2 H+ + Phosphoribosyl-AMP in the cytosol. Phosphoribosyl-ATP pyrophosphohydrolase (EC 3.6.1.31), encoded by SCI70650.1 or SCI70619.1.
- Phosphoribosyl-AMP + H2O <-> phosphoribosylformiminoaicar-phosphate in the cytosol. 1-(5-phospho-D-ribosyl)-AMP 1,6-hydrolase (EC 3.5.4.19), encoded by SCI70650.1 or SCI70619.1.
- H+ + phosphoribosylformiminoaicar-phosphate <-> phosphoribulosylformimino-AICAR-phosphate in the cytosol. N-(5'-Phospho-D-ribosylformimino)-5-amino-1- (5''-phospho-D-ribosyl)-4-imidazolecarboxamide ketol-isomerase (EC 5.3.1.16), encoded by SCI70708.1.
- L-Glutamine + phosphoribulosylformimino-AICAR-phosphate -> D-erythro-imidazol-glycerol-phosphate + L-Glutamate + 2 H+ + AICAR in the cytosol. Imidazole-glycerol-3-phosphate synthase (EC 2.4.2.-, 4.1.3.-, 4.3.2.10), encoded by SCI70678.1 or SCI70738.1.
- L-Glutamate + imidazole acetol-phosphate -> 2-Oxoglutarate + L-histidinol-phosphate in the cytosol. 5-Amino-2-oxopentanoate:2-oxoglutarate aminotransferase (EC 2.6.1.9), no gene assigned.
- L-histidinol-phosphate + H2O -> L-Histidinol + Phosphate in the cytosol. L-Histidinol-phosphate phosphohydrolase (EC 3.1.3.15), encoded by SCI63371.1.
- NAD + L-Histidinol <-> L-Histidinal + NADH + H+ in the cytosol. L-Histidinol:NAD+ oxidoreductase (EC 1.1.1.23), encoded by SCI70800.1.
- H2O + NAD + L-Histidinal -> L-Histidine + NADH + 2 H+ in the cytosol. L-Histidinal:NAD+ oxidoreductase (EC 1.1.1.23), encoded by SCI70800.1.
- D-erythro-imidazol-glycerol-phosphate -> imidazole acetol-phosphate + H2O in the cytosol. D-erythro-1-(Imidazol-4-yl)glycerol 3-phosphate hydro-lyase (EC 4.2.1.19), encoded by SCI70770.1.

Genes: SCI70836.1, SCI63371.1, SCI70800.1, SCI70650.1, SCI70619.1, SCI70708.1, SCI70678.1, SCI70738.1, SCI70770.1